Pantothenate and CoA biosynthesis in Arcobacter nitrofigilis (strain ATCC 33309 / DSM 7299 / LMG 7604 / NCTC 12251 / CI)
Subsystem of Path2Models BMID000000140561, a genome-scale metabolic model of Arcobacter nitrofigilis (strain ATCC 33309 / DSM 7299 / LMG 7604 / NCTC 12251 / CI). It holds 18 reactions and 15 genes.
The model assigns no subsystems; reactions are grouped by the KEGG pathway of their KEGG reaction, so a group may be only a fragment of its pathway. Arrows are two-way because the pipeline did not curate directions.

reaction | equation | compartment | EC | gene rule | PMID
pyruvate:pyruvate acetaldehydetransferase (decarboxylating) | H(+) + 2 pyruvate <=> CO(2) + 2-acetyllactate | intracellular | 2.2.1.6, 4.1.3.18 | Arnit_1783 or Arnit_1784 or Arnit_3065 | -
2,3-Dihydroxy-3-methylbutanoate:NADP+ oxidoreductase (isomerizing) | H(+) + 2-acetyllactate + NADPH <=> NADP(+) + 2,3-dihydroxy-3-methylbutanoate | intracellular | 1.1.1.86 | Arnit_2836 | -
2,3-Dihydroxy-3-methylbutanoate hydro-lyase | 2,3-dihydroxy-3-methylbutanoate <=> H2O + 3-methyl-2-oxobutanoate | intracellular | 4.2.1.9 | Arnit_2577 | -
L-Valine:2-oxoglutarate aminotransferase | 3-methyl-2-oxobutanoate + L-glutamate <=> L-valine zwitterion + 2-oxoglutarate | intracellular | 2.6.1.42, 2.6.1.6 | Arnit_0257 | -
5,10-Methylenetetrahydrofolate:3-methyl-2-oxobutanoate hydroxymethyltransferase | (6R)-5,10-methylenetetrahydrofolate + H2O + 3-methyl-2-oxobutanoate <=> (6S)-5,6,7,8-tetrahydrofolate + 2-dehydropantoate | intracellular | 2.1.2.11 | Arnit_2456 | -
L-aspartate 1-carboxy-lyase (beta-alanine-forming) | H(+) + L-aspartate(1-) <=> CO(2) + beta-alanine zwitterion | intracellular | 4.1.1.11, 4.1.1.15 | Arnit_0694 | -
(R)-Pantoate:beta-alanine ligase (AMP-forming) | H(+) + diphosphate(3-) + AMP + (R)-pantothenate <=> beta-alanine zwitterion + ATP + (R)-pantoate | intracellular | 6.3.2.1 | Arnit_2866 | -
Pantothenate amidohydrolase | H2O + (R)-pantothenate <=> beta-alanine zwitterion + (R)-pantoate | intracellular | 3.5.1.22 | Arnit_2866 | -
N-[(R)-4'-Phosphopantothenoyl]-L-cysteine carboxy-lyase | H(+) + N-[(R)-4-phosphonatopantothenoyl]-L-cysteinate <=> CO(2) + D-pantetheine 4'-phosphate | intracellular | 4.1.1.36 | Arnit_2915 | -
ATP:pantothenate 4'-phosphotransferase | H(+) + D-pantetheine 4'-phosphate + ADP <=> pantetheine + ATP | intracellular | 2.7.1.33, 2.7.1.34 | Arnit_0544 | -
ATP:pantetheine-4'-phosphate adenylyltransferase | H(+) + ATP + D-pantetheine 4'-phosphate <=> diphosphate(3-) + 3'-dephospho-CoA(2-) | intracellular | 2.7.7.3 | Arnit_1965 | -
ATP:dephospho-CoA 3'-phosphotransferase | H(+) + CoA + ADP <=> ATP + 3'-dephospho-CoA(2-) | intracellular | 2.7.1.24 | Arnit_0226 | -
Dephospho-CoA nucleotidohydrolase | H2O + 3'-dephospho-CoA(2-) <=> 2 H(+) + AMP + D-pantetheine 4'-phosphate | intracellular | 3.6.1.9 | Arnit_1965 | -
(R)-4'-Phosphopantothenate:L-cysteine ligase | H(+) + diphosphate(3-) + AMP + N-[(R)-4-phosphonatopantothenoyl]-L-cysteinate <=> ATP + (R)-4'-phosphopantothenate + L-cysteine zwitterion | intracellular | 6.3.2.5 | Arnit_2915 | -
(R)-4'-Phosphopantothenate:L-cysteine ligase | (R)-4'-phosphopantothenate + L-cysteine zwitterion + CTP(3-) <=> H(+) + diphosphate(3-) + CMP + N-[(R)-4-phosphonatopantothenoyl]-L-cysteinate | intracellular | 6.3.2.5 | Arnit_2915 | -
ATP:pantothenate 4'-phosphotransferase | H(+) + N-[(R)-4-phosphonatopantothenoyl]-L-cysteinate + ADP <=> ATP + N-[(R)-pantothenoyl]-L-cysteinate | intracellular | 2.7.1.33 | Arnit_0544 | -
ATP:pantothenate 4'-phosphotransferase | H(+) + (R)-4'-phosphopantothenate + ADP <=> ATP + (R)-pantothenate | intracellular | 2.7.1.33 | Arnit_0544 | -
CoA:apo-[acyl-carrier-protein] pantetheinephosphotransferase | CoA + apo-[acyl-carrier protein] <=> adenosine 3',5'-bisphosphate + holo-[acyl-carrier protein] | intracellular | 2.7.8.-, 2.7.8.7 | Arnit_2864 or Arnit_2216 | -